pputida_growth_product_cost (HamedRst/GEM-engine): Threonine and Lysine Metabolism
Organism: Pseudomonas putida KT2440
17 reactions and 19 genes.
The model file names no subsystems; reactions are grouped by the subsystem or pathway that their identifiers have in BiGG, VMH, KEGG or MetaCyc, so a group may be only a fragment of its pathway.

reaction | equation | compartment | EC | gene rule | PMID
aspartate kinase | L-aspartate(1-) + ATP(4-) ⇌ 4-phosphonato-L-aspartic acid(2-) + ADP(3-) | cytosol | 2.7.2.4 | lysC [PP_4473] | -
aspartate-semialdehyde dehydrogenase | L-aspartic acid 4-semialdehyde + NADP(3-) + phosphate ⇌ 4-phosphonato-L-aspartic acid(2-) + hydron + NADPH(4-) | cytosol | 1.2.1.11 | asd [PP_1989] | -
L-2-amino-3-oxobutanoate decarboxylation (spontaneous) | L-2-amino-3-oxobutanoic acid + hydron → ammonioacetone + CO2 | cytosol | 1.1.1.381 | PP_s0001 | -
aminopropanol dehydrogenase reversible | ammonioacetone + hydron + NADH(2-) ⇌ (2R)-2-hydroxypropylammonium + NAD(1-) | cytosol | 1.1.1.75 | - | -
L-allo-threonine dehydrogenase | L-allothreonine zwitterion + NADP(3-) ⇌ L-2-amino-3-oxobutanoic acid + hydron + NADPH(4-) | cytosol | 1.1.1.381 | ydfG [PP_4862] | -
diaminopimelate decarboxylase | meso-2,6-diaminopimelic acid dizwitterion + hydron → CO2 + L-lysinium(1+) | cytosol | 4.1.1.20 | lysA-II [PP_5227] or lysA-I [PP_2077] | -
lysine decarboxylase | hydron + L-lysinium(1+) → cadaverine(2+) + CO2 | cytosol | 4.1.1.18 | ldcC [PP_4140] | -
dihydrodipicolinate reductase (NADPH) | (S)-2,3-dihydrodipicolinate(2-) + hydron + NADPH(4-) → NADP(3-) + (S)-2,3,4,5-tetrahydrodipicolinate(2-) | cytosol | 1.3.1.26 | dapB [PP_4725] | -
homoserine dehydrogenase (NADPH) | L-homoserine + NADP(3-) ⇌ L-aspartic acid 4-semialdehyde + hydron + NADPH(4-) | cytosol | 1.1.1.3 | PP_0664 or hom [PP_1470] | -
dihydrodipicolinate synthase | L-aspartic acid 4-semialdehyde + pyruvate → (S)-2,3-dihydrodipicolinate(2-) + 2 H2O + hydron | cytosol | 4.2.1.52 | dapA-I [PP_1237] | -
tetrahydrodipicolinate succinylase | H2O + succinyl-CoA(5-) + (S)-2,3,4,5-tetrahydrodipicolinate(2-) → coenzyme A(4-) + L-2-succinylamino-6-oxoheptanedioate(3-) | cytosol | 2.3.1.117 | dapD [PP_1530] | -
succinyldiaminopimelate transaminase | 2-oxoglutarate(2-) + N-(3-carboxylatopropionyl)-LL-2,6-diaminopimelate(2-) ⇌ L-glutamate(1-) + L-2-succinylamino-6-oxoheptanedioate(3-) | cytosol | 2.6.1.17 | dapC [PP_1588] or astC [PP_4481] | -
homoserine kinase | ATP(4-) + L-homoserine → ADP(3-) + hydron + O-phosphonato-L-homoserine(2-) | cytosol | 2.7.1.39 | thrB [PP_0121] | -
succinyl-diaminopimelate desuccinylase | H2O + N-(3-carboxylatopropionyl)-LL-2,6-diaminopimelate(2-) → (2S,6S)-2,6-diaminopimelic acid dizwitterion + succinate(2-) | cytosol | 3.5.1.18 | dapE [PP_1525] | -
diaminopimelate epimerase | (2S,6S)-2,6-diaminopimelic acid dizwitterion ⇌ meso-2,6-diaminopimelic acid dizwitterion | cytosol | 5.1.1.7 | PP_3790 or dapF [PP_5228] | -
L-allo-Threonine Aldolase | L-allothreonine zwitterion ⇌ acetaldehyde + glycine | cytosol | 4.1.2.5 | ltaE [PP_0321] | -
Threonine aldolase | L-threonine zwitterion ⇌ acetaldehyde + glycine | cytosol | 4.1.2.5 | ltaE [PP_0321] | -